# Carbon metabolism - Mycoplasma nasistruthionis
KEGG pathway mnh01200
Organism: Mycoplasma nasistruthionis (Prokaryotes > Bacteria > Mycoplasmatota > Mycoplasma)
Projected from a reference pathway through KEGG orthologs, so not all of it need apply to this organism.
Class: Pathway map

Carbon metabolism is the most basic aspect of life. This map presents an overall view of central carbon metabolism, where the number of carbons is shown for each compound denoted by a circle, excluding a cofactor (CoA, CoM, THF, or THMPT) that is replaced by an asterisk. The map contains carbon utilization pathways of glycolysis (map00010), pentose phosphate pathway (map00030), and citrate cycle (map00020), and six known carbon fixation pathways (map00710 and map00720) as well as some pathways of methane metabolism (map00680). The six carbon fixation pathways are: (1) reductive pentose phosphate cycle (Calvin cycle) in plants and cyanobacteria that perform oxygenic photosynthesis, (2) reductive citrate cycle in photosynthetic green sulfur bacteria and some chemolithoautotrophs, (3) 3-hydroxypropionate bi-cycle in photosynthetic green nonsulfur bacteria, two variants of 4-hydroxybutyrate pathways in Crenarchaeota called (4) hydroxypropionate-hydroxybutyrate cycle and (5) dicarboxylate-hydroxybutyrate cycle, and (6) reductive acetyl-CoA pathway in methanogenic bacteria.

## Glycolysis (Embden-Meyerhof pathway), glucose => pyruvate (module M00001, partly present)
1) alpha-D-Glucose => alpha-D-Glucose 6-phosphate. Reaction R01786 or R02189 or R09085. No gene is listed for this step.
2) alpha-D-Glucose 6-phosphate <=> D-Fructose 6-phosphate (R13199, EC 5.3.1.9). Catalysed by glucose-6-phosphate isomerase: FG904_00980, FG904_01310.
3) D-Fructose 6-phosphate => D-Fructose 1,6-bisphosphate. Reaction R00756 or R05805. No gene is listed for this step.
4) D-Fructose 1,6-bisphosphate <=> Glycerone phosphate + D-Glyceraldehyde 3-phosphate. Reaction R01068. No gene is listed for this step.
5) Glycerone phosphate <=> D-Glyceraldehyde 3-phosphate. D-Glyceraldehyde 3-phosphate <=> Glycerone phosphate (R01015, EC 5.3.1.1). Catalysed by triosephosphate isomerase (TIM): FG904_00670.
6) D-Glyceraldehyde 3-phosphate <=> 3-Phospho-D-glyceroyl phosphate. Reaction R01061 or R01063. No gene is listed for this step.
7) 3-Phospho-D-glyceroyl phosphate <=> 3-Phospho-D-glycerate. ATP + 3-Phospho-D-glycerate <=> ADP + 3-Phospho-D-glyceroyl phosphate (R01512, EC 2.7.2.3). Catalysed by phosphoglycerate kinase: FG904_00310.
8) 3-Phospho-D-glycerate <=> 2-Phospho-D-glycerate. 2-Phospho-D-glycerate <=> 3-Phospho-D-glycerate (R01518, EC 5.4.2.12). Catalysed by 2,3-bisphosphoglycerate-independent phosphoglycerate mutase: FG904_01970.
9) 2-Phospho-D-glycerate <=> Phosphoenolpyruvate. 2-Phospho-D-glycerate <=> Phosphoenolpyruvate + H2O (R00658, EC 4.2.1.11). Catalysed by enolase 1/2/3: FG904_02450.
10) Phosphoenolpyruvate => Pyruvate. ATP + Pyruvate <=> ADP + Phosphoenolpyruvate (R00200, EC 2.7.1.40). Catalysed by pyruvate kinase: pyk (FG904_02365).

## Further reactions
D-Ribose 5-phosphate <=> D-Ribulose 5-phosphate (R01056, EC 5.3.1.6). Catalysed by ribose 5-phosphate isomerase B: FG904_01270.
Glycine => L-Serine. 5,10-Methylenetetrahydrofolate + Glycine + H2O <=> Tetrahydrofolate + L-Serine (R00945, EC 2.1.2.1). Catalysed by glycine hydroxymethyltransferase: FG904_00925.
Acetate <=> Acetyl phosphate. ATP + Acetate <=> ADP + Acetyl phosphate (R00315, EC 2.7.2.1). Catalysed by acetate kinase: FG904_02380.
10-Formyltetrahydrofolate => 5,10-Methenyltetrahydrofolate. 5,10-Methenyltetrahydrofolate + H2O <=> 10-Formyltetrahydrofolate + H+ (R01655, EC 3.5.4.9). Catalysed by methylenetetrahydrofolate dehydrogenase (NADP+) / methenyltetrahydrofolate cyclohydrolase: FG904_00425.
5,10-Methenyltetrahydrofolate => 5,10-Methylenetetrahydrofolate. 5,10-Methylenetetrahydrofolate + NADP+ <=> 5,10-Methenyltetrahydrofolate + NADPH (R01220, EC 1.5.1.5). Catalysed by methylenetetrahydrofolate dehydrogenase (NADP+) / methenyltetrahydrofolate cyclohydrolase: FG904_00425.
D-Ribose 5-phosphate <=> 5-Phospho-alpha-D-ribose 1-diphosphate. ATP + D-Ribose 5-phosphate <=> AMP + 5-Phospho-alpha-D-ribose 1-diphosphate (R01049, EC 2.7.6.1). Catalysed by ribose-phosphate pyrophosphokinase: FG904_02445.
alpha-D-Glucose 6-phosphate <=> beta-D-Fructose 6-phosphate (R02740, EC 5.3.1.9). Catalysed by glucose-6-phosphate isomerase: FG904_00980, FG904_01310.

## Modules complete in this genome
PRPP biosynthesis, ribose-5P => PRPP (M00005)
